Histidine metabolism in Bacteroides xylanolyticus DSM 3808
Subsystem of AGORA2 Bacteroides xylanolyticus DSM 3808, a genome-scale metabolic model of Bacteroides xylanolyticus DSM 3808, version 2.01. It holds 11 reactions and 13 genes.

1. ATP phosphoribosyltransferase (ATPPRT), EC 2.4.2.17
   ATP + 5-Phospho-alpha-D-ribose 1-diphosphate -> Diphosphate + 1-(5-Phosphoribosyl)-ATP  (cytosol)
   Genes: BXY41_RS07490 or (BXY41_RS07485 and unknown gene)
   MetaNetX MNXR68424

2. phosphoribosyl-ATP pyrophosphatase (PRATPP), EC 3.6.1.31
   Water + 1-(5-Phosphoribosyl)-ATP -> proton + Diphosphate + 1-(5-Phosphoribosyl)-AMP  (cytosol)
   Genes: BXY41_RS07510 and BXY41_RS07510
   MetaNetX MNXR4426

3. phosphoribosyl-AMP cyclohydrolase (PRAMPC), EC 3.5.4.19
   Water + 1-(5-Phosphoribosyl)-AMP -> 1-(5-Phosphoribosyl)-5-[(5-phosphoribosylamino)methylideneamino]imidazole-4-carboxamide  (cytosol)
   Genes: BXY41_RS07510 and BXY41_RS07510
   MetaNetX MNXR4424

4. 1-(5-phosphoribosyl)-5-[(5-phosphoribosylamino)methylideneamino)imidazole-4-carboxamide isomerase (PRMICI), EC 5.3.1.16
   1-(5-Phosphoribosyl)-5-[(5-phosphoribosylamino)methylideneamino]imidazole-4-carboxamide <-> 5-[(5-phospho-1-deoxyribulos-1-ylamino)methylideneamino]-1-(5-phosphoribosyl)imidazole-4-carboxamide  (cytosol)
   Genes: BXY41_RS07510 or BXY41_RS07505
   MetaNetX MNXR4439

5. Imidazole-glycerol-3-phosphate synthase (IG3PS), EC 2.4.2.-
   L-glutamine + 5-[(5-phospho-1-deoxyribulos-1-ylamino)methylideneamino]-1-(5-phosphoribosyl)imidazole-4-carboxamide -> 5-Amino-1-(5-Phospho-D-ribosyl)imidazole-4-carboxamide + D-erythro-1-(Imidazol-4-yl)glycerol 3-phosphate + L-glutamate + proton  (cytosol)
   Genes: BXY41_RS17940 and BXY41_RS17945
   MetaNetX MNXR31741

6. imidazoleglycerol-phosphate dehydratase (IGPDH), EC 4.2.1.19
   D-erythro-1-(Imidazol-4-yl)glycerol 3-phosphate -> Water + 3-(Imidazol-4-yl)-2-oxopropyl phosphate  (cytosol)
   Genes: BXY41_RS07500
   MetaNetX MNXR3090

7. Histidinol-phosphate aminotransferase (EC 2.6.1.9) (HSTPTr)
   2-Oxoglutarate + L-Histidinol phosphate <-> L-glutamate + 3-(Imidazol-4-yl)-2-oxopropyl phosphate  (cytosol)
   Genes: (BXY41_RS11195 or BXY41_RS18670) and BXY41_RS18670
   MetaNetX MNXR31722

8. Nforglu[c] amidohydrolase (NFORGLUAH), EC 3.5.1.68
   Water + N-Formyl-L-glutamate <-> Formate + L-glutamate  (cytosol)
   Genes: BXY41_RS19620
   MetaNetX MNXR31971

9. histidinol-phosphatase (HISTP), EC 3.1.3.15
   Water + L-Histidinol phosphate -> L-Histidinol + hydrogenphosphate  (cytosol)
   Genes: BXY41_RS16385 or BXY41_RS10325
   MetaNetX MNXR2969

10. L-histidinol:NAD+ oxidoreductase (HISTDOX)
   L-Histidinol + Nicotinamide adenine dinucleotide <-> proton + L-Histidinal + Nicotinamide adenine dinucleotide - reduced  (cytosol)
   Genes: BXY41_RS07495
   MetaNetX MNXR58251

11. L-histidinal:NAD+ oxidoreductase (HISTLOX)
   Water + L-Histidinal + Nicotinamide adenine dinucleotide -> 2 proton + L-histidine + Nicotinamide adenine dinucleotide - reduced  (cytosol)
   Genes: BXY41_RS07495
   MetaNetX MNXR59227